One subsystem of Lactobacillus plantarum 90sk (Tjmoutinho/Lactobacillus), a genome-scale metabolic model of Lactiplantibacillus plantarum: 4 reactions and 7 genes.
The model file names no subsystems; reactions are grouped by the subsystem or pathway that their identifiers have in BiGG, VMH, KEGG or MetaCyc, so a group may be only a fragment of its pathway.

reaction | equation | compartment | EC | gene rule | PMID
Sedoheptulose 1,7-bisphosphate D-glyceraldehyde-3-phosphate-lyase | Sedoheptulose 1,7-bisphosphate ⇌ Glycerone-phosphate + D-Erythrose4-phosphate | cytosol | 4.1.2.-, 4.1.2.13 | 1590__SBML_DOTKSBML_DOT__peg_._1501 | -
D-Fructose 6-phosphate:D-glyceraldehyde-3-phosphate glycolaldehyde transferase | D-fructose-6-phosphate + Glyceraldehyde3-phosphate ⇌ D-Xylulose5-phosphate + D-Erythrose4-phosphate | cytosol | 2.2.1.1 | 1590__SBML_DOTKSBML_DOT__peg_._1723 or 1590__SBML_DOTKSBML_DOT__peg_._725 or 1590__SBML_DOTKSBML_DOT__peg_._877 | -
Sedoheptulose 1,7-bisphosphate 1-phosphohydrolase | H2O + Sedoheptulose 1,7-bisphosphate → Phosphate + Sedoheptulose7-phosphate | cytosol | 3.1.3.11, 3.1.3.37 | 1590__SBML_DOTKSBML_DOT__peg_._1435 | -
D-fructose-6-phosphate D-erythrose-4-phosphate-lyase (adding phosphate; acetyl-phosphate-forming) | Phosphate + D-fructose-6-phosphate → H2O + Acetylphosphate + D-Erythrose4-phosphate | cytosol | 4.1.2.22 | 1590__SBML_DOTKSBML_DOT__peg_._1710 or 1590__SBML_DOTKSBML_DOT__peg_._1933 | -

Subsystem: Carbon fixation in photosynthetic organisms